# Shigellosis - Enterobacter hormaechei subsp. xiangfangensis 34399
KEGG pathway eclx05131
Organism: Enterobacter hormaechei subsp. xiangfangensis 34399 (Prokaryotes > Bacteria > Enterobacteria > Enterobacter)
Projected from a reference pathway through KEGG orthologs, so not all of it need apply to this organism.
Class: Human Diseases > Infectious disease: bacterial

## Genes
LI66_14030: flagellin [K02406]
LI66_00335: fimbrial protein [K07345]
LI66_00445: oxidoreductase [K07345]
LI66_00465: fimbrial protein [K07345]
LI66_03925: major fimbrial protein StkA [K07345]
LI66_06625: ferrous iron transporter B [K07345]
LI66_06640: ferrous iron transporter B [K07345]
LI66_09290: ferrous iron transporter B [K07345]
LI66_09305: fimbrial protein [K07345]
LI66_21985: pilus assembly protein FimA [K07345]
LI66_22000: fimbrial protein [K07345]
lpfA (LI66_22775): fimbrial protein [K07345]
